Fatty acid activation (cytosolic) in Homo sapiens
Subsystem of m1GEM (ssbio/Alveolar-Macrophage), a genome-scale metabolic model of Homo sapiens. It holds 67 reactions and 13 genes.

1. Butanoate:CoA ligase (AMP-forming) (MAR00156), EC 6.2.1.2
   ATP + butyrate + CoA -> AMP + butyryl-CoA + PPi  (cytosol)
   Genes: ACSM3 or ACSM1 or ACSM5 or ACSM2A

2. MAR00165, EC 6.2.1.2
   ATP + CoA + valeric acid -> AMP + pentanoyl-CoA + PPi  (cytosol)
   Genes: ACSM3 or ACSM1 or ACSM5 or ACSM2A

3. MAR00168, EC 6.2.1.2
   ATP + CoA + hexanoic acid -> AMP + hexanoyl-CoA + PPi  (cytosol)
   Genes: ACSM3 or ACSM1 or ACSM5 or ACSM2A

4. MAR00171, EC 6.2.1.2
   ATP + CoA + heptylic acid -> AMP + heptanoyl-CoA + PPi  (cytosol)
   Genes: ACSM3 or ACSM1 or ACSM5 or ACSM2A

5. MAR00174, EC 6.2.1.2
   ATP + CoA + octanoic acid -> AMP + octanoyl-CoA + PPi  (cytosol)
   Genes: ACSM3 or ACSM1 or ACSM5 or ACSM2A

6. MAR00177, EC 6.2.1.2
   ATP + CoA + nonanoic acid -> AMP + nonanoyl-CoA + PPi  (cytosol)
   Genes: ACSM3 or ACSM1 or ACSM5 or ACSM2A

7. MAR00180, EC 6.2.1.2
   ATP + CoA + decanoic acid -> AMP + decanoyl-CoA + PPi  (cytosol)
   Genes: ACSM3 or ACSM1 or ACSM5 or ACSM2A

8. MAR00184, EC 6.2.1.2
   ATP + CoA + undecylic acid -> AMP + PPi + undecanoyl-CoA  (cytosol)
   Genes: ACSM3 or ACSM1 or ACSM5 or ACSM2A

9. MAR00188, EC 6.2.1.3
   ATP + CoA + lauric acid -> AMP + lauroyl-CoA + PPi  (cytosol)
   Genes: ACSL4 or ACSBG1 or ACSL3 or ACSBG2 or SLC27A2 or ACSL1 or ACSL6 or ACSL5

10. MAR00192, EC 6.2.1.3
   ATP + CoA + tridecylic acid -> AMP + PPi + tridecanoyl-CoA  (cytosol)
   Genes: ACSL4 or ACSBG1 or ACSL3 or ACSBG2 or SLC27A2 or ACSL1 or ACSL6 or ACSL5

11. MAR00196, EC 6.2.1.3
   ATP + CoA + myristic acid -> AMP + myristoyl-CoA + PPi  (cytosol)
   Genes: ACSL4 or ACSBG1 or ACSL3 or ACSBG2 or SLC27A2 or ACSL1 or ACSL6 or ACSL5

12. MAR00200, EC 6.2.1.3
   (9E)-tetradecenoic acid + ATP + CoA -> (9E)-tetradecenoyl-CoA + AMP + PPi  (cytosol)
   Genes: ACSL4 or ACSBG1 or ACSL3 or ACSBG2 or SLC27A2 or ACSL1 or ACSL6 or ACSL5

13. MAR00204, EC 6.2.1.3
   (7Z)-tetradecenoic acid + ATP + CoA -> (7Z)-tetradecenoyl-CoA + AMP + PPi  (cytosol)
   Genes: ACSL4 or ACSBG1 or ACSL3 or ACSBG2 or SLC27A2 or ACSL1 or ACSL6 or ACSL5

14. MAR00209, EC 6.2.1.3
   ATP + CoA + physeteric acid -> 5-tetradecenoyl-CoA + AMP + PPi  (cytosol)
   Genes: ACSL4 or ACSBG1 or ACSL3 or ACSBG2 or SLC27A2 or ACSL1 or ACSL6 or ACSL5

15. MAR00213, EC 6.2.1.3
   ATP + CoA + pentadecylic acid -> AMP + pentadecanoyl-CoA + PPi  (cytosol)
   Genes: ACSL4 or ACSBG1 or ACSL3 or ACSBG2 or SLC27A2 or ACSL1 or ACSL6 or ACSL5

16. Palmitate:CoA ligase (AMP-forming) (MAR00217), EC 6.2.1.3
   ATP + CoA + palmitate -> AMP + palmitoyl-CoA + PPi  (cytosol)
   Genes: ACSL4 or ACSBG1 or ACSL3 or ACSBG2 or SLC27A2 or ACSL1 or ACSL6 or ACSL5
   Evidence: PMID 8584017, 10548543, 17379924, 17681178

17. MAR00226, EC 6.2.1.3
   ATP + CoA + palmitolate -> AMP + palmitoleoyl-CoA + PPi  (cytosol)
   Genes: ACSL4 or ACSBG1 or ACSL3 or ACSBG2 or SLC27A2 or ACSL1 or ACSL6 or ACSL5
   Evidence: PMID 8584017, 9784915, 10479480

18. MAR00233, EC 6.2.1.3
   7-palmitoleic acid + ATP + CoA -> 7-hexadecenoyl-CoA + AMP + PPi  (cytosol)
   Genes: ACSL4 or ACSBG1 or ACSL3 or ACSBG2 or SLC27A2 or ACSL1 or ACSL6 or ACSL5

19. MAR00237, EC 6.2.1.3
   ATP + CoA + margaric acid -> AMP + heptadecanoyl-CoA + PPi  (cytosol)
   Genes: ACSL4 or ACSBG1 or ACSL3 or ACSBG2 or SLC27A2 or ACSL1 or ACSL6 or ACSL5

20. MAR00241, EC 6.2.1.3
   (10Z)-heptadecenoic acid + ATP + CoA -> (10Z)-heptadecenoyl-CoA + AMP + PPi  (cytosol)
   Genes: ACSL4 or ACSBG1 or ACSL3 or ACSBG2 or SLC27A2 or ACSL1 or ACSL6 or ACSL5

21. MAR00245, EC 6.2.1.3
   9-heptadecylenic acid + ATP + CoA -> 9-heptadecenoyl-CoA + AMP + PPi  (cytosol)
   Genes: ACSL4 or ACSBG1 or ACSL3 or ACSBG2 or SLC27A2 or ACSL1 or ACSL6 or ACSL5

22. MAR00249, EC 6.2.1.3
   ATP + CoA + stearate -> AMP + PPi + stearoyl-CoA  (cytosol)
   Genes: ACSL4 or ACSBG1 or ACOT2 or ACSL3 or ACSBG2 or SLC27A2 or ACSL1 or ACSL6 or ACSL5
   Evidence: PMID 8584017

23. MAR00255, EC 6.2.1.3
   (13Z)-octadecenoic acid + ATP + CoA -> (13Z)-octadecenoyl-CoA + AMP + PPi  (cytosol)
   Genes: ACSL4 or ACSBG1 or ACSL3 or ACSBG2 or SLC27A2 or ACSL1 or ACSL6 or ACSL5

24. MAR00259, EC 6.2.1.3
   ATP + cis-vaccenic acid + CoA -> AMP + cis-vaccenoyl-CoA + PPi  (cytosol)
   Genes: ACSL4 or ACSBG1 or ACSL3 or ACSBG2 or SLC27A2 or ACSL1 or ACSL6 or ACSL5

25. MAR00263, EC 6.2.1.3
   ATP + CoA + oleate -> AMP + oleoyl-CoA + PPi  (cytosol)
   Genes: ACSL4 or ACSBG1 or ACSL3 or ACSBG2 or SLC27A2 or ACSL1 or ACSL6 or ACSL5
   Evidence: PMID 8584017

26. MAR00267, EC 6.2.1.3
   ATP + CoA + elaidate -> (9E)-octadecenoyl-CoA + AMP + PPi  (cytosol)
   Genes: ACSL4 or ACSBG1 or ACSL3 or ACSBG2 or SLC27A2 or ACSL1 or ACSL6 or ACSL5

27. MAR00271, EC 6.2.1.3
   (7Z)-octadecenoic acid + ATP + CoA -> (13Z)-octadecenoyl-CoA + AMP + PPi  (cytosol)
   Genes: ACSL4 or ACSBG1 or ACSL3 or ACSBG2 or SLC27A2 or ACSL1 or ACSL6 or ACSL5

28. MAR00275, EC 6.2.1.3
   (6Z,9Z)-octadecadienoic acid + ATP + CoA -> (6Z,9Z)-octadecadienoyl-CoA + AMP + PPi  (cytosol)
   Genes: ACSL4 or ACSBG1 or ACSL3 or ACSBG2 or SLC27A2 or ACSL1 or ACSL6 or ACSL5

29. MAR00279, EC 6.2.1.3
   ATP + CoA + nonadecylic acid -> AMP + nonadecanoyl-CoA + PPi  (cytosol)
   Genes: ACSL4 or ACSBG1 or ACSL3 or ACSBG2 or SLC27A2 or ACSL1 or ACSL6 or ACSL5

30. MAR00283, EC 6.2.1.3
   ATP + CoA + eicosanoate -> AMP + eicosanoyl-CoA + PPi  (cytosol)
   Genes: ACSL4 or ACSBG1 or ACSL3 or ACSBG2 or SLC27A2 or ACSL1 or ACSL6 or ACSL5

31. MAR00289, EC 6.2.1.3
   (13Z)-eicosenoic acid + ATP + CoA -> (13Z)-eicosenoyl-CoA + AMP + PPi  (cytosol)
   Genes: ACSL4 or ACSBG1 or ACSL3 or ACSBG2 or SLC27A2 or ACSL1 or ACSL6 or ACSL5

32. MAR00293, EC 6.2.1.3
   ATP + cis-gondoic acid + CoA -> (11Z)-eicosenoyl-CoA + AMP + PPi  (cytosol)
   Genes: ACSL4 or ACSBG1 or ACSL3 or ACSBG2 or SLC27A2 or ACSL1 or ACSL6 or ACSL5

33. MAR00297, EC 6.2.1.3
   9-eicosenoic acid + ATP + CoA -> 9-eicosenoyl-CoA + AMP + PPi  (cytosol)
   Genes: ACSL4 or ACSBG1 or ACSL3 or ACSBG2 or SLC27A2 or ACSL1 or ACSL6 or ACSL5

34. MAR00301, EC 6.2.1.3
   8,11-eicosadienoic acid + ATP + CoA -> (8Z,11Z)-eicosadienoyl-CoA + AMP + PPi  (cytosol)
   Genes: ACSL4 or ACSBG1 or ACSL3 or ACSBG2 or SLC27A2 or ACSL1 or ACSL6 or ACSL5

35. MAR00305, EC 6.2.1.3
   ATP + CoA + mead acid -> (5Z,8Z,11Z)-eicosatrienoyl-CoA + AMP + PPi  (cytosol)
   Genes: ACSL4 or ACSBG1 or ACSL3 or ACSBG2 or SLC27A2 or ACSL1 or ACSL6 or ACSL5

36. MAR00309, EC 6.2.1.3
   ATP + CoA + heneicosanoic acid -> AMP + heneicosanoyl-CoA + PPi  (cytosol)
   Genes: ACSL4 or ACSBG1 or ACSL3 or ACSBG2 or SLC27A2 or ACSL1 or ACSL6 or ACSL5

37. MAR00313, EC 6.2.1.3
   ATP + behenic acid + CoA -> AMP + docosanoyl-CoA + PPi  (cytosol)
   Genes: ACSL4 or ACSBG1 or ACSL3 or ACSBG2 or SLC27A2 or ACSL1 or ACSL6 or ACSL5

38. MAR00319, EC 6.2.1.3
   ATP + cis-erucic acid + CoA -> (13Z)-docosenoyl-CoA + AMP + PPi  (cytosol)
   Genes: ACSL4 or ACSBG1 or ACSL3 or ACSBG2 or SLC27A2 or ACSL1 or ACSL6 or ACSL5

39. MAR00323, EC 6.2.1.3
   ATP + cis-cetoleic acid + CoA -> (11Z)-docosenoyl-CoA + AMP + PPi  (cytosol)
   Genes: ACSL4 or ACSBG1 or ACSL3 or ACSBG2 or SLC27A2 or ACSL1 or ACSL6 or ACSL5

40. MAR00327, EC 6.2.1.3
   ATP + CoA + tricosanoic acid -> AMP + PPi + tricosanoyl-CoA  (cytosol)
   Genes: ACSL4 or ACSBG1 or ACSL3 or ACSBG2 or SLC27A2 or ACSL1 or ACSL6 or ACSL5

41. MAR00331, EC 6.2.1.3
   ATP + CoA + lignocerate -> AMP + PPi + tetracosanoyl-CoA  (cytosol)
   Genes: ACSL4 or ACSBG1 or ACSL3 or ACSBG2 or SLC27A2 or ACSL1 or ACSL6 or ACSL5

42. MAR00337, EC 6.2.1.3
   ATP + CoA + nervonic acid -> (15Z)-tetracosenoyl-CoA + AMP + PPi  (cytosol)
   Genes: ACSL4 or ACSBG1 or ACSL3 or ACSBG2 or SLC27A2 or ACSL1 or ACSL6 or ACSL5

43. MAR00341, EC 6.2.1.3
   ATP + cerotic acid + CoA -> AMP + hexacosanoyl-CoA + PPi  (cytosol)
   Genes: ACSL4 or ACSBG1 or ACSL3 or ACSBG2 or SLC27A2 or ACSL1 or ACSL6 or ACSL5

44. MAR00345, EC 6.2.1.3
   ATP + CoA + ximenic acid -> AMP + hexacosenoyl-CoA + PPi  (cytosol)
   Genes: ACSL4 or ACSBG1 or ACSL3 or ACSBG2 or SLC27A2 or ACSL1 or ACSL6 or ACSL5

45. MAR00349, EC 6.2.1.3
   ATP + CoA + linolenate -> AMP + linolenoyl-CoA + PPi  (cytosol)
   Genes: ACSL4 or ACSBG1 or ACSL3 or ACSBG2 or SLC27A2 or ACSL1 or ACSL6 or ACSL5

46. MAR00353, EC 6.2.1.3
   ATP + CoA + stearidonic acid -> (6Z,9Z,12Z,15Z)-octadecatetraenoyl-CoA + AMP + PPi  (cytosol)
   Genes: ACSL4 or ACSBG1 or ACSL3 or ACSBG2 or SLC27A2 or ACSL1 or ACSL6 or ACSL5

47. MAR00357, EC 6.2.1.3
   ATP + CoA + omega-3-arachidonic acid -> (8Z,11Z,14Z,17Z)-eicosatetraenoyl-CoA + AMP + PPi  (cytosol)
   Genes: ACSL4 or ACSBG1 or ACSL3 or ACSBG2 or SLC27A2 or ACSL1 or ACSL6 or ACSL5

48. MAR00361, EC 6.2.1.3
   ATP + CoA + EPA -> (5Z,8Z,11Z,14Z,17Z)-eicosapentaenoyl-CoA + AMP + PPi  (cytosol)
   Genes: ACSL4 or ACSBG1 or ACSL3 or ACSBG2 or SLC27A2 or ACSL1 or ACSL6 or ACSL5
   Evidence: PMID 10479480, 9784915

49. MAR00365, EC 6.2.1.3
   ATP + CoA + DPA -> (7Z,10Z,13Z,16Z,19Z)-docosapentaenoyl-CoA + AMP + PPi  (cytosol)
   Genes: ACSL4 or ACSBG1 or ACSL3 or ACSBG2 or SLC27A2 or ACSL1 or ACSL6 or ACSL5

50. MAR00369, EC 6.2.1.3
   (9Z,12Z,15Z,18Z,21Z)-TPA + ATP + CoA -> (9Z,12Z,15Z,18Z,21Z)-tetracosapentaenoyl-CoA + AMP + PPi  (cytosol)
   Genes: ACSL4 or ACSBG1 or ACSL3 or ACSBG2 or SLC27A2 or ACSL1 or ACSL6 or ACSL5

51. MAR00373, EC 6.2.1.3
   (6Z,9Z,12Z,15Z,18Z,21Z)-THA + ATP + CoA -> (6Z,9Z,12Z,15Z,18Z,21Z)-tetracosahexaenoyl-CoA + AMP + PPi  (cytosol)
   Genes: ACSL4 or ACSBG1 or ACSL3 or ACSBG2 or SLC27A2 or ACSL1 or ACSL6 or ACSL5
   Evidence: PMID 9784915

52. MAR00377, EC 6.2.1.3
   ATP + CoA + DHA -> (4Z,7Z,10Z,13Z,16Z,19Z)-docosahexaenoyl-CoA + AMP + PPi  (cytosol)
   Genes: ACSL4 or ACSBG1 or ACSL3 or ACSBG2 or SLC27A2 or ACSL1 or ACSL6 or ACSL5

53. MAR00381, EC 6.2.1.3
   (11Z,14Z,17Z)-eicosatrienoic acid + ATP + CoA -> (11Z,14Z,17Z)-eicosatrienoyl-CoA + AMP + PPi  (cytosol)
   Genes: ACSL4 or ACSBG1 or ACSL3 or ACSBG2 or SLC27A2 or ACSL1 or ACSL6 or ACSL5

54. MAR00385, EC 6.2.1.3
   13,16,19-docosatrienoic acid + ATP + CoA -> 13,16,19-docosatrienoyl-CoA + AMP + PPi  (cytosol)
   Genes: ACSL4 or ACSBG1 or ACSL3 or ACSBG2 or SLC27A2 or ACSL1 or ACSL6 or ACSL5

55. MAR00389, EC 6.2.1.3
   10,13,16,19-docosatetraenoic acid + ATP + CoA -> 10,13,16,19-docosatetraenoyl-CoA + AMP + PPi  (cytosol)
   Genes: ACSL4 or ACSBG1 or ACSL3 or ACSBG2 or SLC27A2 or ACSL1 or ACSL6 or ACSL5

56. MAR00393, EC 6.2.1.3
   12,15,18,21-tetracosatetraenoic acid + ATP + CoA -> 12,15,18,21-tetracosatetraenoyl-CoA + AMP + PPi  (cytosol)
   Genes: ACSL4 or ACSBG1 or ACSL3 or ACSBG2 or SLC27A2 or ACSL1 or ACSL6 or ACSL5

57. MAR00397, EC 6.2.1.3
   ATP + CoA + linoleate -> AMP + linoleoyl-CoA + PPi  (cytosol)
   Genes: ACSL4 or ACSBG1 or ACSL3 or ACSBG2 or SLC27A2 or ACSL1 or ACSL6 or ACSL5
   Evidence: PMID 8584017

58. MAR00401, EC 6.2.1.3
   ATP + CoA + gamma-linolenate -> AMP + gamma-linolenoyl-CoA + PPi  (cytosol)
   Genes: ACSL4 or ACSBG1 or ACSL3 or ACSBG2 or SLC27A2 or ACSL1 or ACSL6 or ACSL5
   Evidence: PMID 8584017

59. MAR00405, EC 6.2.1.3
   ATP + CoA + dihomo-gamma-linolenate -> AMP + dihomo-gamma-linolenoyl-CoA + PPi  (cytosol)
   Genes: ACSL4 or ACSBG1 or ACSL3 or ACSBG2 or SLC27A2 or ACSL1 or ACSL6 or ACSL5

60. Arachidonate:CoA ligase (AMP-forming) (MAR00409), EC 6.2.1.3
   arachidonate + ATP + CoA -> AMP + arachidonyl-CoA + PPi  (cytosol)
   Genes: ACSL4 or ACSBG1 or ACSL3 or ACSBG2 or SLC27A2 or ACSL1 or ACSL6 or ACSL5
   Evidence: PMID 8584017, 12525535, 11889465

61. MAR00413, EC 6.2.1.3
   adrenic acid + ATP + CoA -> (7Z,10Z,13Z,16Z)-docosatetraenoyl-CoA + AMP + PPi  (cytosol)
   Genes: ACSL4 or ACSBG1 or ACSL3 or ACSBG2 or SLC27A2 or ACSL1 or ACSL6 or ACSL5

62. MAR00417, EC 6.2.1.3
   (9Z,12Z,15Z,18Z)-TTA + ATP + CoA -> (9Z,12Z,15Z,18Z)-tetracosatetraenoyl-CoA + AMP + PPi  (cytosol)
   Genes: ACSL4 or ACSBG1 or ACSL3 or ACSBG2 or SLC27A2 or ACSL1 or ACSL6 or ACSL5

63. MAR00421, EC 6.2.1.3
   (6Z,9Z,12Z,15Z,18Z)-TPA + ATP + CoA -> (6Z,9Z,12Z,15Z,18Z)-tetracosapentaenoyl-CoA + AMP + PPi  (cytosol)
   Genes: ACSL4 or ACSBG1 or ACSL3 or ACSBG2 or SLC27A2 or ACSL1 or ACSL6 or ACSL5
   Evidence: PMID 10479480, 9784915

64. MAR00425, EC 6.2.1.3
   (4Z,7Z,10Z,13Z,16Z)-DPA + ATP + CoA -> (4Z,7Z,10Z,13Z,16Z)-docosapentaenoyl-CoA + AMP + PPi  (cytosol)
   Genes: ACSL4 or ACSBG1 or ACSL3 or ACSBG2 or SLC27A2 or ACSL1 or ACSL6 or ACSL5

65. MAR00429, EC 6.2.1.3
   (11Z,14Z)-eicosadienoic acid + ATP + CoA -> (11Z,14Z)-eicosadienoyl-CoA + AMP + PPi  (cytosol)
   Genes: ACSL4 or ACSBG1 or ACSL3 or ACSBG2 or SLC27A2 or ACSL1 or ACSL6 or ACSL5

66. MAR00433, EC 6.2.1.3
   (13Z,16Z)-docosadienoic acid + ATP + CoA -> (13Z,16Z)-docosadienoyl-CoA + AMP + PPi  (cytosol)
   Genes: ACSL4 or ACSBG1 or ACSL3 or ACSBG2 or SLC27A2 or ACSL1 or ACSL6 or ACSL5

67. MAR00437, EC 6.2.1.3
   10,13,16-docosatriynoic acid + ATP + CoA -> 10,13,16-docosatrienoyl-CoA + AMP + PPi  (cytosol)
   Genes: ACSL4 or ACSBG1 or ACSL3 or ACSBG2 or SLC27A2 or ACSL1 or ACSL6 or ACSL5